A KEGG organism pathway
Organism: Pseudomonas putida ND6 (Prokaryotes > Bacteria > other Gammaproteobacteria > Pseudomonas)
Derived from the reference map by orthology, which does not show that the pathway is active here.

Reaction sequence 1
(1) L-Aspartate => 4-Phospho-L-aspartate. ATP + L-Aspartate <=> ADP + 4-Phospho-L-aspartate (R00480, EC 2.7.2.4). Catalysed by aspartate kinase: YSA_07955.
(2) 4-Phospho-L-aspartate => L-Aspartate 4-semialdehyde. L-Aspartate 4-semialdehyde + Orthophosphate + NADP+ <=> 4-Phospho-L-aspartate + NADPH + H+ (R02291, EC 1.2.1.11). Catalysed by aspartate-semialdehyde dehydrogenase: YSA_01849.
(3) L-Aspartate 4-semialdehyde => (2S,4S)-4-Hydroxy-2,3,4,5-tetrahydrodipicolinate. L-Aspartate 4-semialdehyde + Pyruvate <=> (2S,4S)-4-Hydroxy-2,3,4,5-tetrahydrodipicolinate + H2O (R10147, EC 4.3.3.7). Catalysed by 4-hydroxy-tetrahydrodipicolinate synthase: YSA_00297, YSA_01714, YSA_07560.
(4) (2S,4S)-4-Hydroxy-2,3,4,5-tetrahydrodipicolinate => 2,3,4,5-Tetrahydrodipicolinate. 2,3,4,5-Tetrahydrodipicolinate + NAD+ + H2O <=> (2S,4S)-4-Hydroxy-2,3,4,5-tetrahydrodipicolinate + NADH + H+ (R04198, EC 1.17.1.8). Catalysed by 4-hydroxy-tetrahydrodipicolinate reductase: YSA_03417. Alternatively: 2,3,4,5-Tetrahydrodipicolinate + NADP+ + H2O <=> (2S,4S)-4-Hydroxy-2,3,4,5-tetrahydrodipicolinate + NADPH + H+ (R04199, EC 1.17.1.8). Catalysed by 4-hydroxy-tetrahydrodipicolinate reductase: YSA_03417.
(5) 2,3,4,5-Tetrahydrodipicolinate => N-Succinyl-2-L-amino-6-oxoheptanedioate. Succinyl-CoA + 2,3,4,5-Tetrahydrodipicolinate + H2O <=> CoA + N-Succinyl-2-L-amino-6-oxoheptanedioate (R04365, EC 2.3.1.117). Catalysed by 2,3,4,5-tetrahydropyridine-2,6-dicarboxylate N-succinyltransferase: YSA_02594.
(6) N-Succinyl-2-L-amino-6-oxoheptanedioate <=> N-Succinyl-LL-2,6-diaminoheptanedioate. N-Succinyl-LL-2,6-diaminoheptanedioate + 2-Oxoglutarate <=> N-Succinyl-2-L-amino-6-oxoheptanedioate + L-Glutamate (R04475, EC 2.6.1.17). Catalysed by acetylornithine/N-succinyldiaminopimelate aminotransferase: YSA_05753; N-succinyldiaminopimelate aminotransferase: YSA_02589.
(7) N-Succinyl-LL-2,6-diaminoheptanedioate => LL-2,6-Diaminoheptanedioate. N-Succinyl-LL-2,6-diaminoheptanedioate + H2O <=> Succinate + LL-2,6-Diaminoheptanedioate (R02734, EC 3.5.1.18). Catalysed by succinyl-diaminopimelate desuccinylase: YSA_02604.
(8) LL-2,6-Diaminoheptanedioate <=> meso-2,6-Diaminoheptanedioate (R02735, EC 5.1.1.7). Catalysed by diaminopimelate epimerase: YSA_04587, YSA_10112.
(9) meso-2,6-Diaminoheptanedioate => L-Lysine. meso-2,6-Diaminoheptanedioate <=> L-Lysine + CO2 (R00451, EC 4.1.1.20). Catalysed by diaminopimelate decarboxylase: YSA_01632, YSA_04585.

Further reactions
* meso-2,6-Diaminoheptanedioate => UDP-N-acetylmuramoyl-L-alanyl-gamma-D-glutamyl-meso-2,6-diaminopimelate. ATP + UDP-N-acetylmuramoyl-L-alanyl-D-glutamate + meso-2,6-Diaminoheptanedioate <=> ADP + Orthophosphate + UDP-N-acetylmuramoyl-L-alanyl-gamma-D-glutamyl-meso-2,6-diaminopimelate (R02788, EC 6.3.2.13). Catalysed by UDP-N-acetylmuramoyl-L-alanyl-D-glutamate--2,6-diaminopimelate ligase: YSA_02998.
* UDP-N-acetylmuramoyl-L-alanyl-gamma-D-glutamyl-meso-2,6-diaminopimelate => UDP-N-acetylmuramoyl-L-alanyl-D-glutamyl-6-carboxy-L-lysyl-D-alanyl-D-alanine. ATP + UDP-N-acetylmuramoyl-L-alanyl-gamma-D-glutamyl-meso-2,6-diaminopimelate + D-Alanyl-D-alanine <=> ADP + Orthophosphate + UDP-N-acetylmuramoyl-L-alanyl-D-glutamyl-6-carboxy-L-lysyl-D-alanyl-D-alanine (R04617, EC 6.3.2.10). Catalysed by UDP-N-acetylmuramoyl-tripeptide--D-alanyl-D-alanine ligase: YSA_02996.
* L-Homoserine <=> L-Aspartate 4-semialdehyde. L-Homoserine + NAD+ <=> L-Aspartate 4-semialdehyde + NADH + H+ (R01773, EC 1.1.1.3). Catalysed by homoserine dehydrogenase: YSA_02709, YSA_06400.
* L-Homoserine <=> L-Aspartate 4-semialdehyde. L-Homoserine + NADP+ <=> L-Aspartate 4-semialdehyde + NADPH + H+ (R01775, EC 1.1.1.3). Catalysed by homoserine dehydrogenase: YSA_02709, YSA_06400.

Name of this pathway: Lysine biosynthesis - Pseudomonas putida ND6
KEGG pathway ppi00300
Class: Metabolism > Amino acid metabolism

Modules complete in this genome
* Lysine biosynthesis, succinyl-DAP pathway, aspartate => lysine (M00016)
